Pathway: Biosynthesis of cofactors - Streptomyces marincola (part 1 of 2)
KEGG pathway smao01240
Organism: Streptomyces marincola (Prokaryotes > Bacteria > Actinomycetota > Streptomyces)
Derived from the reference map by orthology, which does not show that the pathway is active here.
Class: Pathway map

[Cobalamin biosynthesis, cobyrinate a,c-diamide => cobalamin (module M00122, complete in this genome)]
(1) Cob(II)yrinate a,c diamide => Adenosyl cobyrinate a,c diamide. 2 ATP + 2 Cob(II)yrinate a,c diamide + [Reduced NADPH---hemoprotein reductase] <=> 2 Triphosphate + 2 Adenosyl cobyrinate a,c diamide + [Oxidized NADPH---hemoprotein reductase] (R12184, EC 2.5.1.17). Catalysed by cob(I)alamin adenosyltransferase: CAG99_05775; cob(I)alamin adenosyltransferase: CAG99_21395.
(2) Adenosyl cobyrinate a,c diamide => Adenosyl cobyrinate hexaamide. Adenosyl cobyrinate a,c diamide + 4 L-Glutamine + 4 ATP + 4 H2O <=> Adenosyl cobyrinate hexaamide + 4 L-Glutamate + 4 Orthophosphate + 4 ADP (R05225, EC 6.3.5.10). Catalysed by adenosylcobyric acid synthase: CAG99_21420.
(3) Adenosyl cobyrinate hexaamide => Adenosyl cobinamide. ATP + Adenosyl cobyrinate hexaamide + (R)-1-Aminopropan-2-ol <=> ADP + Orthophosphate + Adenosyl cobinamide (R07302, EC 6.3.1.10). Catalysed by adenosylcobinamide-phosphate synthase: CAG99_21405.
(4) Adenosyl cobinamide => Adenosyl cobinamide phosphate. Adenosyl cobinamide + ATP <=> Adenosyl cobinamide phosphate + ADP (R05221, EC 2.7.1.156). Catalysed by adenosylcobinamide kinase / adenosylcobinamide-phosphate guanylyltransferase: CAG99_21410. Alternatively: Adenosyl cobinamide + GTP <=> Adenosyl cobinamide phosphate + GDP (R06558, EC 2.7.1.156). Catalysed by adenosylcobinamide kinase / adenosylcobinamide-phosphate guanylyltransferase: CAG99_21410.
Alternative to steps 3-4: Adenosyl cobyrinate hexaamide => Adenosyl cobinamide phosphate. Adenosyl cobyrinate hexaamide + D-1-Aminopropan-2-ol O-phosphate + ATP <=> Adenosyl cobinamide phosphate + ADP + Orthophosphate (R06529, EC 6.3.1.10). Catalysed by adenosylcobinamide-phosphate synthase: CAG99_21405.
(5) Adenosyl cobinamide phosphate => Adenosine-GDP-cobinamide. Adenosyl cobinamide phosphate + GTP <=> Adenosine-GDP-cobinamide + Diphosphate (R05222, EC 2.7.7.62). Catalysed by adenosylcobinamide kinase / adenosylcobinamide-phosphate guanylyltransferase: CAG99_21410.
(6) New starting compound: Dimethylbenzimidazole => N1-(5-Phospho-alpha-D-ribosyl)-5,6-dimethylbenzimidazole. Nicotinate D-ribonucleotide + Dimethylbenzimidazole <=> Nicotinate + N1-(5-Phospho-alpha-D-ribosyl)-5,6-dimethylbenzimidazole + H+ (R04148, EC 2.4.2.21). Catalysed by nicotinate-nucleotide--dimethylbenzimidazole phosphoribosyltransferase: CAG99_22310, CAG99_25260.
(7) N1-(5-Phospho-alpha-D-ribosyl)-5,6-dimethylbenzimidazole => alpha-Ribazole. N1-(5-Phospho-alpha-D-ribosyl)-5,6-dimethylbenzimidazole + H2O <=> alpha-Ribazole + Orthophosphate (R04594, EC 3.1.3.73). Catalysed by ribonuclease H / adenosylcobalamin/alpha-ribazole phosphatase: CAG99_21315.
(8) Adenosine-GDP-cobinamide + alpha-Ribazole => Cobamide coenzyme. Cobamide coenzyme + GMP <=> Adenosine-GDP-cobinamide + alpha-Ribazole (R05223, EC 2.7.8.26). Catalysed by adenosylcobinamide-GDP ribazoletransferase: CAG99_22300.

[Riboflavin biosynthesis, plants and bacteria, GTP => riboflavin/FMN/FAD (module M00125, complete in this genome)]
(1) GTP => 2,5-Diamino-6-(5-phospho-D-ribosylamino)pyrimidin-4(3H)-one. GTP + 4 H2O <=> Formate + 2,5-Diamino-6-(5-phospho-D-ribosylamino)pyrimidin-4(3H)-one + 2 Orthophosphate (R00425, EC 3.5.4.25). Catalysed by 3,4-dihydroxy 2-butanone 4-phosphate synthase / GTP cyclohydrolase II: CAG99_25700.
(2) 2,5-Diamino-6-(5-phospho-D-ribosylamino)pyrimidin-4(3H)-one => 5-Amino-6-(5'-phosphoribosylamino)uracil. 2,5-Diamino-6-(5-phospho-D-ribosylamino)pyrimidin-4(3H)-one + H2O <=> 5-Amino-6-(5'-phosphoribosylamino)uracil + Ammonia (R03459, EC 3.5.4.26). Catalysed by diaminohydroxyphosphoribosylaminopyrimidine deaminase / 5-amino-6-(5-phosphoribosylamino)uracil reductase: CAG99_03395, CAG99_25685.
(3) 5-Amino-6-(5'-phosphoribosylamino)uracil => 5-Amino-6-(5'-phospho-D-ribitylamino)uracil. 5-Amino-6-(5'-phospho-D-ribitylamino)uracil + NADP+ <=> 5-Amino-6-(5'-phosphoribosylamino)uracil + NADPH + H+ (R03458, EC 1.1.1.193). Catalysed by diaminohydroxyphosphoribosylaminopyrimidine deaminase / 5-amino-6-(5-phosphoribosylamino)uracil reductase: CAG99_03395, CAG99_25685.
(4) 5-Amino-6-(5'-phospho-D-ribitylamino)uracil => 5-Amino-6-(1-D-ribitylamino)uracil. 5-Amino-6-(5'-phospho-D-ribitylamino)uracil + H2O <=> 5-Amino-6-(1-D-ribitylamino)uracil + Orthophosphate (R07280, EC 3.1.3.104). Catalysed by FMN hydrolase / 5-amino-6-(5-phospho-D-ribitylamino)uracil phosphatase: CAG99_17040.
(5) New starting compound: D-Ribulose 5-phosphate => L-3,4-Dihydroxybutan-2-one 4-phosphate. D-Ribulose 5-phosphate <=> L-3,4-Dihydroxybutan-2-one 4-phosphate + Formate (R07281, EC 4.1.99.12). Catalysed by 3,4-dihydroxy 2-butanone 4-phosphate synthase / GTP cyclohydrolase II: CAG99_25700.
(6) 5-Amino-6-(1-D-ribitylamino)uracil + L-3,4-Dihydroxybutan-2-one 4-phosphate => 6,7-Dimethyl-8-(D-ribityl)lumazine. 5-Amino-6-(1-D-ribitylamino)uracil + L-3,4-Dihydroxybutan-2-one 4-phosphate <=> 6,7-Dimethyl-8-(D-ribityl)lumazine + 2 H2O + Orthophosphate (R04457, EC 2.5.1.78). Catalysed by 6,7-dimethyl-8-ribityllumazine synthase: CAG99_25705.
(7) 6,7-Dimethyl-8-(D-ribityl)lumazine => Riboflavin. 2 6,7-Dimethyl-8-(D-ribityl)lumazine <=> Riboflavin + 5-Amino-6-(1-D-ribitylamino)uracil (R00066, EC 2.5.1.9). Catalysed by riboflavin synthase: CAG99_25690.
(8) Riboflavin => FMN. ATP + Riboflavin <=> ADP + FMN (R00549, EC 2.7.1.26). Catalysed by riboflavin kinase / FMN adenylyltransferase: CAG99_04405.
(9) FMN => FAD. ATP + FMN <=> Diphosphate + FAD (R00161, EC 2.7.7.2). Catalysed by riboflavin kinase / FMN adenylyltransferase: CAG99_04405.

[Heme biosynthesis, bacteria, glutamyl-tRNA => coproporphyrin III => heme (module M00926, complete in this genome)]
(1) L-Glutamyl-tRNA(Glu) => (S)-4-Amino-5-oxopentanoate. L-Glutamyl-tRNA(Glu) + NADPH + H+ <=> (S)-4-Amino-5-oxopentanoate + tRNA(Glu) + NADP+ (R04109, EC 1.2.1.70). Catalysed by glutamyl-tRNA reductase: CAG99_11250.
(2) (S)-4-Amino-5-oxopentanoate => 5-Aminolevulinate. 5-Aminolevulinate <=> (S)-4-Amino-5-oxopentanoate (R02272, EC 5.4.3.8). Catalysed by glutamate-1-semialdehyde 2,1-aminomutase: CAG99_11190.
(3) 5-Aminolevulinate => Porphobilinogen. 2 5-Aminolevulinate <=> Porphobilinogen + 2 H2O (R00036, EC 4.2.1.24). Catalysed by porphobilinogen synthase: CAG99_11235.
(4) Porphobilinogen => Hydroxymethylbilane. 4 Porphobilinogen + H2O <=> Hydroxymethylbilane + 4 Ammonia (R00084, EC 2.5.1.61). Catalysed by hydroxymethylbilane synthase: CAG99_11245.
(5) Hydroxymethylbilane => Uroporphyrinogen III. Hydroxymethylbilane <=> Uroporphyrinogen III + H2O (R03165, EC 4.2.1.75). Catalysed by uroporphyrinogen-III synthase: CAG99_17660; uroporphyrinogen III methyltransferase / synthase: CAG99_11240.
(6) Uroporphyrinogen III => Coproporphyrinogen III. Uroporphyrinogen III <=> Coproporphyrinogen III + 4 CO2 (R03197, EC 4.1.1.37). Catalysed by uroporphyrinogen decarboxylase: CAG99_03575.
(7) Coproporphyrinogen III => Coproporphyrin III. Coproporphyrinogen III + 3 Oxygen <=> Coproporphyrin III + 3 Hydrogen peroxide (R04178, EC 1.3.3.15). Catalysed by protoporphyrinogen/coproporphyrinogen III oxidase: CAG99_03570.
(8) Coproporphyrin III => Fe-coproporphyrin III. Fe-coproporphyrin III + 2 H+ <=> Coproporphyrin III + Fe2+ (R11329, EC 4.99.1.9). Catalysed by protoporphyrin/coproporphyrin ferrochelatase: CAG99_03940.
(9) Fe-coproporphyrin III => Heme. Fe-coproporphyrin III + 2 Hydrogen peroxide <=> Heme + 2 CO2 + 4 H2O (R11522, EC 1.3.98.5). Catalysed by hydrogen peroxide-dependent heme synthase: CAG99_03565.

[Siroheme biosynthesis, glutamyl-tRNA => siroheme (module M00846, complete in this genome)]
(1) L-Glutamyl-tRNA(Glu) => (S)-4-Amino-5-oxopentanoate. Reaction R04109 (CAG99_11250), as in step 1 of module M00926.
(2) (S)-4-Amino-5-oxopentanoate => 5-Aminolevulinate. Reaction R02272 (CAG99_11190), as in step 2 of module M00926.
(3) 5-Aminolevulinate => Porphobilinogen. Reaction R00036 (CAG99_11235), as in step 3 of module M00926.
(4) Porphobilinogen => Hydroxymethylbilane. Reaction R00084 (CAG99_11245), as in step 4 of module M00926.
(5) Hydroxymethylbilane => Uroporphyrinogen III. Reaction R03165 (CAG99_17660, CAG99_11240), as in step 5 of module M00926.
(6) Uroporphyrinogen III => Precorrin 2. 2 S-Adenosyl-L-methionine + Uroporphyrinogen III <=> 2 S-Adenosyl-L-homocysteine + Precorrin 2 (R03194, EC 2.1.1.107). Catalysed by uroporphyrin-III C-methyltransferase / precorrin-2 dehydrogenase / sirohydrochlorin ferrochelatase: CAG99_25265; uroporphyrinogen III methyltransferase / synthase: CAG99_11240.
(7) Precorrin 2 => Sirohydrochlorin. Precorrin 2 + NAD+ <=> Sirohydrochlorin + NADH + H+ (R03947, EC 1.3.1.76). Catalysed by uroporphyrin-III C-methyltransferase / precorrin-2 dehydrogenase / sirohydrochlorin ferrochelatase: CAG99_25265.
(8) Sirohydrochlorin => Siroheme. Siroheme + 2 H+ <=> Fe2+ + Sirohydrochlorin (R02864, EC 4.99.1.4). Catalysed by uroporphyrin-III C-methyltransferase / precorrin-2 dehydrogenase / sirohydrochlorin ferrochelatase: CAG99_25265.

[Menaquinone biosynthesis, futalosine pathway (module M00930, complete in this genome)]
(1) Chorismate => 3-[(1-Carboxyvinyl)oxy]benzoate. Chorismate <=> 3-[(1-Carboxyvinyl)oxy]benzoate + H2O (R10666, EC 4.2.1.151). Catalysed by chorismate dehydratase: CAG99_10745.
(2) 3-[(1-Carboxyvinyl)oxy]benzoate => 6-Amino-6-deoxyfutalosine. S-Adenosyl-L-methionine + 3-[(1-Carboxyvinyl)oxy]benzoate + H2O <=> 6-Amino-6-deoxyfutalosine + L-Methionine + HCO3- (R10667, EC 2.5.1.120). Catalysed by aminodeoxyfutalosine synthase: CAG99_10800.
(3) 6-Amino-6-deoxyfutalosine => Futalosine. 6-Amino-6-deoxyfutalosine + H2O <=> Futalosine + Ammonia (R10695, EC 3.5.4.40). Catalysed by aminodeoxyfutalosine deaminase: CAG99_04635.
(4) Futalosine => Dehypoxanthine futalosine. Futalosine + H2O <=> Dehypoxanthine futalosine + Hypoxanthine (R08587, EC 3.2.2.26). Catalysed by futalosine hydrolase: CAG99_15800.
(5) Dehypoxanthine futalosine => Cyclic dehypoxanthine futalosine. Dehypoxanthine futalosine + S-Adenosyl-L-methionine <=> Cyclic dehypoxanthine futalosine + 5'-Deoxyadenosine + L-Methionine (R08588, EC 1.21.98.1). Catalysed by cyclic dehypoxanthinyl futalosine synthase: CAG99_10735.
(6) Cyclic dehypoxanthine futalosine => 1,4-Dihydroxy-6-naphthoate. Cyclic dehypoxanthine futalosine <=> 1,4-Dihydroxy-6-naphthoate + Glycerone (R08589, EC 4.1.99.29). Catalysed by 5,8-dihydroxy-2-naphthoate synthase: CAG99_15795.

[Pyrimidine ribonucleotide biosynthesis, UMP => UDP/UTP,CDP/CTP (module M00052, complete in this genome)]
(1) UMP <=> UDP. ATP + UMP <=> ADP + UDP (R00158, EC 2.7.4.22). Catalysed by uridylate kinase: CAG99_04695.
(2) UDP <=> UTP. ATP + UDP <=> ADP + UTP (R00156, EC 2.7.4.6). Catalysed by nucleoside-diphosphate kinase: CAG99_19180.
(3) UTP => CTP. ATP + UTP + Ammonia <=> ADP + Orthophosphate + CTP (R00571, EC 6.3.4.2). Catalysed by CTP synthase: CAG99_07275, CAG99_23880. Alternatively: ATP + UTP + L-Glutamine + H2O <=> ADP + Orthophosphate + CTP + L-Glutamate (R00573, EC 6.3.4.2). Catalysed by CTP synthase: CAG99_07275, CAG99_23880.
(4) CTP <=> CDP. ATP + CDP <=> ADP + CTP (R00570, EC 2.7.4.6). Catalysed by nucleoside-diphosphate kinase: CAG99_19180.

[NAD biosynthesis, aspartate => quinolinate => NAD (module M00115, complete in this genome)]
(1) L-Aspartate => Iminoaspartate. L-Aspartate + Oxygen <=> Iminoaspartate + Hydrogen peroxide (R00481, EC 1.4.3.16). Catalysed by L-aspartate oxidase: CAG99_11515.
(2) Iminoaspartate => Quinolinate. Quinolinate + 2 H2O + Orthophosphate <=> Iminoaspartate + Glycerone phosphate (R04292, EC 2.5.1.72). Catalysed by quinolinate synthase: CAG99_22355.
(3) Quinolinate => Nicotinate D-ribonucleotide. Nicotinate D-ribonucleotide + Diphosphate + CO2 <=> Quinolinate + 5-Phospho-alpha-D-ribose 1-diphosphate (R03348, EC 2.4.2.19). Catalysed by nicotinate-nucleotide pyrophosphorylase (carboxylating): CAG99_11510.
(4) Nicotinate D-ribonucleotide => Deamino-NAD+. ATP + Nicotinate D-ribonucleotide <=> Diphosphate + Deamino-NAD+ (R03005, EC 2.7.7.18). Catalysed by nicotinate-nucleotide adenylyltransferase: CAG99_19365.
(5) Deamino-NAD+ => NAD+. ATP + Deamino-NAD+ + L-Glutamine + H2O <=> AMP + Diphosphate + NAD+ + L-Glutamate (R00257, EC 6.3.5.1). Catalysed by NAD+ synthase (glutamine-hydrolysing): CAG99_22030.

[Pantothenate biosynthesis, valine/L-aspartate => pantothenate (module M00119, complete in this genome)]
(1) L-Valine <=> 3-Methyl-2-oxobutanoic acid. L-Valine + 2-Oxoglutarate <=> 3-Methyl-2-oxobutanoic acid + L-Glutamate (R01214, EC 2.6.1.42). Catalysed by branched-chain amino acid aminotransferase: CAG99_05080, CAG99_25305.
(2) 3-Methyl-2-oxobutanoic acid => 2-Dehydropantoate. 5,10-Methylenetetrahydrofolate + 3-Methyl-2-oxobutanoic acid + H2O <=> Tetrahydrofolate + 2-Dehydropantoate (R01226, EC 2.1.2.11). Catalysed by 3-methyl-2-oxobutanoate hydroxymethyltransferase: CAG99_22010.
(3) 2-Dehydropantoate => (R)-Pantoate. (R)-Pantoate + NADP+ <=> 2-Dehydropantoate + NADPH + H+ (R02472, EC 1.1.1.169). Catalysed by 2-dehydropantoate 2-reductase: CAG99_14280.
(4) New starting compound: L-Aspartate => beta-Alanine. L-Aspartate <=> beta-Alanine + CO2 (R00489, EC 4.1.1.11). Catalysed by aspartate 1-decarboxylase: CAG99_04105.
(5) (R)-Pantoate + beta-Alanine => Pantothenate. ATP + (R)-Pantoate + beta-Alanine <=> AMP + Diphosphate + Pantothenate (R02473, EC 6.3.2.1). Catalysed by pantoate--beta-alanine ligase: CAG99_11520.

[Coenzyme A biosynthesis, pantothenate => CoA (module M00120, complete in this genome)]
(1) Pantothenate => D-4'-Phosphopantothenate. ATP + Pantothenate <=> ADP + D-4'-Phosphopantothenate (R03018, EC 2.7.1.33). Catalysed by type III pantothenate kinase: CAG99_11505.
(2) D-4'-Phosphopantothenate => (R)-4'-Phosphopantothenoyl-L-cysteine. CTP + D-4'-Phosphopantothenate + L-Cysteine <=> CMP + Diphosphate + (R)-4'-Phosphopantothenoyl-L-cysteine (R04231, EC 6.3.2.5). Catalysed by phosphopantothenoylcysteine decarboxylase / phosphopantothenate---cysteine ligase: CAG99_25615.
(3) (R)-4'-Phosphopantothenoyl-L-cysteine => Pantetheine 4'-phosphate. (R)-4'-Phosphopantothenoyl-L-cysteine <=> Pantetheine 4'-phosphate + CO2 (R03269, EC 4.1.1.36). Catalysed by phosphopantothenoylcysteine decarboxylase / phosphopantothenate---cysteine ligase: CAG99_25615.
(4) Pantetheine 4'-phosphate => Dephospho-CoA. ATP + Pantetheine 4'-phosphate <=> Diphosphate + Dephospho-CoA (R03035, EC 2.7.7.3). Catalysed by pantetheine-phosphate adenylyltransferase: CAG99_04885.
(5) Dephospho-CoA => CoA. ATP + Dephospho-CoA <=> ADP + CoA (R00130, EC 2.7.1.24). Catalysed by dephospho-CoA kinase: CAG99_23130.

[Biotin biosynthesis, pimeloyl-ACP/CoA => biotin (module M00123, complete in this genome)]
(1) Pimeloyl-[acyl-carrier protein] => 8-Amino-7-oxononanoate. Pimeloyl-[acyl-carrier protein] + L-Alanine <=> 8-Amino-7-oxononanoate + Acyl-carrier protein + CO2 (R10124, EC 2.3.1.47). Catalysed by 8-amino-7-oxononanoate synthase: CAG99_01380.
(2) New starting compound: Pimeloyl-CoA => 8-Amino-7-oxononanoate. Pimeloyl-CoA + L-Alanine <=> 8-Amino-7-oxononanoate + CoA + CO2 (R03210, EC 2.3.1.47). Catalysed by 8-amino-7-oxononanoate synthase: CAG99_01380.
(3) 8-Amino-7-oxononanoate => 7,8-Diaminononanoate. S-Adenosyl-L-methionine + 8-Amino-7-oxononanoate <=> S-Adenosyl-4-methylthio-2-oxobutanoate + 7,8-Diaminononanoate (R03231, EC 2.6.1.62). Catalysed by adenosylmethionine---8-amino-7-oxononanoate aminotransferase: CAG99_01390.
(4) 7,8-Diaminononanoate => Dethiobiotin. ATP + 7,8-Diaminononanoate + CO2 <=> ADP + Orthophosphate + Dethiobiotin (R03182, EC 6.3.3.3). Catalysed by dethiobiotin synthetase: CAG99_01395.
(5) Dethiobiotin => Biotin. Dethiobiotin + Sulfur donor + 2 S-Adenosyl-L-methionine + 2 e- + 2 H+ <=> Biotin + 2 L-Methionine + 2 5'-Deoxyadenosine (R01078, EC 2.8.1.6). Catalysed by biotin synthase: CAG99_01385.

[Adenine ribonucleotide biosynthesis, IMP => ADP,ATP (module M00049, complete in this genome)]
(1) IMP => N6-(1,2-Dicarboxyethyl)-AMP. GTP + IMP + L-Aspartate <=> GDP + Orthophosphate + N6-(1,2-Dicarboxyethyl)-AMP (R01135, EC 6.3.4.4). Catalysed by adenylosuccinate synthase: CAG99_12510.
(2) N6-(1,2-Dicarboxyethyl)-AMP => AMP. N6-(1,2-Dicarboxyethyl)-AMP <=> Fumarate + AMP (R01083, EC 4.3.2.2). Catalysed by adenylosuccinate lyase: CAG99_26470.
(3) AMP => ADP. ATP + AMP <=> 2 ADP (R00127, EC 2.7.4.3). Catalysed by adenylate kinase: CAG99_09300.
(4) ADP => ATP. ATP + NDP <=> ADP + Nucleoside triphosphate (R00331, EC 2.7.4.6). Catalysed by nucleoside-diphosphate kinase: CAG99_19180.

[Lipoic acid biosynthesis, plants and bacteria, octanoyl-ACP => dihydrolipoyl-E2/H (module M00881, complete in this genome)]
(1) Octanoyl-[acp] => [Lipoyl-carrier protein E2]-N6-octanoyl-L-lysine. Octanoyl-[acp] + Lipoyl-carrier protein E2 <=> [Lipoyl-carrier protein E2]-N6-octanoyl-L-lysine + Acyl-carrier protein (R12427, EC 2.3.1.181). Catalysed by lipoyl(octanoyl) transferase: CAG99_22250.
(2) [Lipoyl-carrier protein E2]-N6-octanoyl-L-lysine => Enzyme N6-(dihydrolipoyl)lysine. [Lipoyl-carrier protein E2]-N6-octanoyl-L-lysine + [Fe-S] cluster scaffold protein carrying a [4Fe-4S]2+ cluster + 2 S-Adenosyl-L-methionine + 2 Reduced [2Fe-2S] ferredoxin + 8 H+ <=> Enzyme N6-(dihydrolipoyl)lysine + [Fe-S] cluster scaffold protein + 2 Hydrogen sulfide + 4 Fe2+ + 2 L-Methionine + 2 5'-Deoxyadenosine + 2 Oxidized [2Fe-2S] ferredoxin (R12423, EC 2.8.1.8). Catalysed by lipoyl synthase: CAG99_22245.
(3) From the substrate of step 1: Octanoyl-[acp] => [Glycine cleavage system H]-N6-octanoyl-L-lysine. Octanoyl-[acp] + Glycine cleavage system H <=> [Glycine cleavage system H]-N6-octanoyl-L-lysine + Acyl-carrier protein (R12428, EC 2.3.1.181). Catalysed by lipoyl(octanoyl) transferase: CAG99_22250.
(4) [Glycine cleavage system H]-N6-octanoyl-L-lysine => Dihydrolipoylprotein. [Glycine cleavage system H]-N6-octanoyl-L-lysine + [Fe-S] cluster scaffold protein carrying a [4Fe-4S]2+ cluster + 2 S-Adenosyl-L-methionine + 2 Reduced [2Fe-2S] ferredoxin + 8 H+ <=> Dihydrolipoylprotein + [Fe-S] cluster scaffold protein + 2 Hydrogen sulfide + 4 Fe2+ + 2 L-Methionine + 2 5'-Deoxyadenosine + 2 Oxidized [2Fe-2S] ferredoxin (R12424, EC 2.8.1.8). Catalysed by lipoyl synthase: CAG99_22245.

[Cobalamin biosynthesis, aerobic, uroporphyrinogen III => precorrin 2 => cobyrinate a,c-diamide (module M00925, partly present)]
(1) Uroporphyrinogen III => Precorrin 2. Reaction R03194 (CAG99_25265, CAG99_11240), as in step 6 of module M00846.
(2) Precorrin 2 => Precorrin 3A. S-Adenosyl-L-methionine + Precorrin 2 <=> S-Adenosyl-L-homocysteine + Precorrin 3A + H+ (R03948, EC 2.1.1.130). Catalysed by precorrin-2 C20-methyltransferase / precorrin-3B C17-methyltransferase: CAG99_21375.
(3) Precorrin 3A => Precorrin 3B. Precorrin 3A + Oxygen + NADH + H+ <=> Precorrin 3B + NAD+ + H2O (R05217, EC 1.14.13.83). Catalysed by precorrin-3B synthase: CAG99_21365.
(4) Precorrin 3B => Precorrin 4. S-Adenosyl-L-methionine + Precorrin 3B <=> S-Adenosyl-L-homocysteine + Precorrin 4 (R05180, EC 2.1.1.131). Catalysed by precorrin-2 C20-methyltransferase / precorrin-3B C17-methyltransferase: CAG99_21375.
(5) Precorrin 4 => Precorrin 5. S-Adenosyl-L-methionine + Precorrin 4 <=> S-Adenosyl-L-homocysteine + Precorrin 5 (R05181, EC 2.1.1.133). Catalysed by precorrin-4/cobalt-precorrin-4 C11-methyltransferase: CAG99_21380.
(6) Precorrin 5 => Precorrin 6X. Precorrin 6X + Acetate + S-Adenosyl-L-homocysteine <=> Precorrin 5 + S-Adenosyl-L-methionine + H2O (R05219, EC 2.1.1.152). Catalysed by precorrin-6A synthase: CAG99_21425.
(7) Precorrin 6X => Precorrin 6Y. Precorrin 6Y + NADP+ <=> Precorrin 6X + NADPH + H+ (R05150, EC 1.3.1.54). Catalysed by precorrin-6A/cobalt-precorrin-6A reductase: CAG99_21415.
(8) Precorrin 6Y => Precorrin 8X. 2 S-Adenosyl-L-methionine + Precorrin 6Y <=> 2 S-Adenosyl-L-homocysteine + Precorrin 8X + CO2 (R05149, EC 2.1.1.132). Catalysed by precorrin-6B C5,15-methyltransferase / cobalt-precorrin-6B C5,C15-methyltransferase: CAG99_21385, CAG99_25255.
(9) Precorrin 8X <=> Hydrogenobyrinate (R05177, EC 5.4.99.61). Catalysed by precorrin-8X/cobalt-precorrin-8 methylmutase: cobH (CAG99_21370).
(10) Hydrogenobyrinate => Hydrogenobyrinate a,c diamide. Hydrogenobyrinate + 2 L-Glutamine + 2 ATP + 2 H2O <=> Hydrogenobyrinate a,c diamide + 2 Orthophosphate + 2 L-Glutamate + 2 ADP (R05224, EC 6.3.5.9). Catalysed by cobyrinic acid a,c-diamide synthase: CAG99_21400.
(11) Hydrogenobyrinate a,c diamide => Cob(II)yrinate a,c diamide. Hydrogenobyrinate a,c diamide + Cobalt ion + ATP + H2O <=> Cob(II)yrinate a,c diamide + Orthophosphate + ADP + H+ (R05227, EC 6.6.1.2). Catalysed by cobaltochelatase CobN: CAG99_21430.

[Heme biosynthesis, plants and bacteria, glutamate => heme (module M00121, partly present)]
(1) L-Glutamate => L-Glutamyl-tRNA(Glu). tRNA(Glu) + L-Glutamate + ATP <=> L-Glutamyl-tRNA(Glu) + Diphosphate + AMP (R05578, EC 6.1.1.17). Catalysed by glutamyl-tRNA synthetase: CAG99_05015.
(2) L-Glutamyl-tRNA(Glu) => (S)-4-Amino-5-oxopentanoate. Reaction R04109 (CAG99_11250), as in step 1 of module M00926.
(3) (S)-4-Amino-5-oxopentanoate => 5-Aminolevulinate. Reaction R02272 (CAG99_11190), as in step 2 of module M00926.
(4) 5-Aminolevulinate => Porphobilinogen. Reaction R00036 (CAG99_11235), as in step 3 of module M00926.
(5) Porphobilinogen => Hydroxymethylbilane. Reaction R00084 (CAG99_11245), as in step 4 of module M00926.
(6) Hydroxymethylbilane => Uroporphyrinogen III. Reaction R03165 (CAG99_17660, CAG99_11240), as in step 5 of module M00926.
(7) Uroporphyrinogen III => Coproporphyrinogen III. Reaction R03197 (CAG99_03575), as in step 6 of module M00926.
(8) Coproporphyrinogen III => Protoporphyrinogen IX. Reaction R03220 or R06895. No gene is listed for this step.
